AGORA2 Escherichia coli DEC7C: Arginine and proline metabolism
Organism: Escherichia coli DEC7C
44 reactions and 63 genes.

- 1-Pyrroline-4-hydroxy-2-carboxylate + H2O + H+ <=> 2,5-Dioxopentanoate + Ammonium in the cytosol. 1-Pyrroline-4-hydroxy-2-carboxylate aminohydrolase (decyclizing) (EC 3.5.4.22), encoded by ECDEC7C_RS21650.
- 5-Deoxyadenosine + H2O => 5-deoxyribose + Adenine in the cytosol. 5-deoxyadenosine nuclosidase, no gene assigned.
- trans-Aconitate + S-Adenosyl-L-methionine => E-3-carboxy-2-pentenedioate 6-methyl ester + S-Adenosyl-L-homocysteine in the cytosol. Trans-aconitate methyltransferase (EC 2.1.1.144), encoded by ECDEC7C_RS16280 or WP_001286581.1.
- S-Adenosyl-L-methionine + [Myeline basic protein] L-arginine <=> S-Adenosyl-L-homocysteine + H+ + [Myeline basic protein] N(omega)-methyl-L-arginine in the cytosol. S-Adenosyl-L-methionine:[myelin-basic-protein]-arginine N-omega methyltransferase, encoded by WP_000095999.1.
- N(2)-acetyl-L-ornithine + 2-Oxoglutarate <=> 2-acetamido-5-oxopentanoate + L-glutamate in the cytosol. acetylornithine transaminase (EC 2.6.1.11), encoded by 868167.3.4546_7.peg.
- ATP + L-glutamate => ADP + L-Glutamate 5-phosphate in the cytosol. glutamate 5-kinase (EC 2.7.2.11), encoded by 868167.3.370.peg.
- L-Glutamate 5-phosphate + H+ + NADPH <=> L-Glutamate 5-semialdehyde + NADP+ + phosphate in the cytosol. Glutamate-5-semialdehyde dehydrogenase, reversible (EC 1.2.1.41), encoded by 868167.3.371.peg.
- N(2)-acetyl-L-ornithine + L-glutamate <=> N-acetyl-L-glutamate(2-) + Ornithine in the cytosol. ornithine transacetylase (EC 2.3.1.35), encoded by 868167.3.4545_17.peg.
- N-acetyl-L-glutamate(2-) + ATP => N-acetyl-L-gamma-glutamyl phosphate(3-) + ADP in the cytosol. acetylglutamate kinase (EC 2.7.2.8), encoded by (WP_001295507.1 or ECDEC7C_RS03000) or (ECDEC7C_RS03000 or WP_001295507.1).
- 4-Aminobutanoate + L-arginine <=> 4-Guanidinobutanoate + Ornithine in the cytosol. L-Arginine:glycine amidinotransferase, encoded by ECDEC7C_RS10990 or ECDEC7C_RS03060 or ECDEC7C_RS23405 or ECDEC7C_RS19785.
- 4-Guanidinobutanoate + H2O <=> 4-Aminobutanoate + Urea in the cytosol. 4-Guanidinobutanoate amidinohydrolase, encoded by ECDEC7C_RS22010 or WP_001299008.1.
- S-Adenosyl-L-methionine + H+ => S-Adenosylmethioninamine + CO2 in the cytosol. Adenosylmethionine Decarboxylase (EC 4.1.1.50), encoded by ECDEC7C_RS22890.
- Allophanate + H2O + 3 H+ => 2 CO2 + 2 Ammonium in the cytosol. allophanate hydrolase (EC 3.5.1.54), encoded by ECDEC7C_RS20350 and ECDEC7C_RS20355.
- 4-Guanidinobutanamide + H2O => 4-Guanidinobutanoate + Ammonium in the cytosol. amidase (EC 3.5.1.4), encoded by ECDEC7C_RS22350.
- H2O + 2-Phenylacetamide => Ammonium + phenylacetate in the cytosol. amidase (EC 3.5.1.4), encoded by ECDEC7C_RS22350.
- Acetamide + H2O => Acetate + Ammonium in the cytosol. amidase (EC 3.5.1.4), encoded by ECDEC7C_RS22350.
- Acrylamide + H2O => acrylate + Ammonium in the cytosol. amidase (EC 3.5.1.4), encoded by ECDEC7C_RS22350.
- L-arginine + H+ => agmatinium(2+) + CO2 in the cytosol. arginine decarboxylase (EC 4.1.1.19), encoded by ECDEC7C_RS02100 or ECDEC7C_RS08520 or (WP_001295380.1 or WP_000978682.1).
- agmatinium(2+) + H2O => Putrescine + Urea in the cytosol. agmatinase (EC 3.5.3.11), encoded by ECDEC7C_RS08530 or WP_000105566.1.
- Putrescine + Spermidine <=> trimethylenediaminium + Homospermidine in the cytosol. Spermidine:putrescine 4-aminobutyltransferase, encoded by WP_001297633.1 or ECDEC7C_RS03100.
- 2 Putrescine <=> Homospermidine + Ammonium in the cytosol. Putrescine:putrescine 4-aminobutyltransferase (ammonia-forming), encoded by WP_001297633.1 or ECDEC7C_RS03100.
- 2-Oxoglutarate + Putrescine => 4-Aminobutanal + L-glutamate in the cytosol. Putrescine Transaminase (EC 2.6.1.29), encoded by ECDEC7C_RS07755 or WP_001297164.1.
- L-arginine <=> D-arginine in the cytosol. Arginine racemase, encoded by ECDEC7C_RS11465 or ECDEC7C_RS03595.
- L-arginine + Succinyl-CoA => CoA + H+ + N2-Succinyl-L-arginine in the cytosol. Arginine succinyltransferase (EC 2.3.1.109), encoded by WP_000989414.1 or ECDEC7C_RS14675.
- 2 H2O + 2 H+ + N2-Succinyl-L-arginine => CO2 + 2 Ammonium + N2-Succinyl-L-ornithine in the cytosol. Succinylarginine dihydrolase (EC 2.6.1.69), encoded by WP_000995005.1 or ECDEC7C_RS14685.
- 2-Oxoglutarate + N2-Succinyl-L-ornithine => L-glutamate + N2-Succinyl-L-glutamate 5-semialdehyde in the cytosol. Succinylornithine transaminase (EC 2.6.1.81), encoded by ECDEC7C_RS14670.
- H2O + NAD+ + N2-Succinyl-L-glutamate 5-semialdehyde => 2 H+ + NADH + N2-Succinyl-L-glutamate in the cytosol. Succinylglutamic semialdehyde dehydrogenase (EC 1.2.1.71), encoded by ECDEC7C_RS14680.
- H2O + N2-Succinyl-L-glutamate => L-glutamate + Succinate in the cytosol. Succinylglutamate desuccinylase (EC 3.5.1.96), encoded by (ECDEC7C_RS14690 or WP_000368492.1) or (WP_000368492.1 or ECDEC7C_RS14690).
- ATP + CO2 + Ammonium => ADP + Carbamoyl phosphate + 2 H+ in the cytosol. Carbamate kinase, encoded by WP_000855388.1 or ECDEC7C_RS21150 or WP_000661649.1 or ECDEC7C_RS22070.
- N(2)-acetyl-L-ornithine + Carbamoyl phosphate => N-Acetyl-L-citrulline + phosphate in the cytosol. N-acetylornithine carbamoyltransferase (EC 2.1.3.9), encoded by ECDEC7C_RS08540 or ECDEC7C_RS10985 or WP_000098614.1 or WP_000087303.1.
- creatinine + H2O + H+ <=> N-Methylhydantoin + Ammonium in the cytosol. Creatinine iminohydrolase, encoded by WP_001176295.1 or ECDEC7C_RS17260.
- 2-Oxoglutarate + erythro-4-hydroxy-L-glutamate(1-) => 4-hydroxy-2-oxoglutarate(2-) + L-glutamate in the cytosol. L-Erythro-4-Hydroxyglutamate:2-Oxoglutarate Aminotransferase (EC 2.6.1.1), encoded by ECDEC7C_RS19260.
- 4-hydroxy-2-oxoglutarate(2-) <=> glyoxylate + Pyruvate in the cytosol. 2-dehydro-3-deoxy-phosphogluconate aldolase (EC 4.1.2.14), encoded by (ECDEC7C_RS14145 and ECDEC7C_RS14145) or ECDEC7C_RS14145.
- gamma-glutamyl-gamma-butyraldehyde + H2O + NADP+ <=> gamma-glutamyl-gamma aminobutyric acid + 2 H+ + NADPH in the cytosol. gamma-glutamyl-gamma aminobutyric acid dehydrogenase (EC 1.2.1.-), encoded by ECDEC7C_RS17145 or (WP_001289162.1 or ECDEC7C_RS05970 or WP_000799956.1).
- gamma-glutamyl-gamma-butyraldehyde + H2O + NAD+ <=> gamma-glutamyl-gamma aminobutyric acid + 2 H+ + NADH in the cytosol. Gamma-glutamyl-gamma aminobutyric acid dehydrogenase, NAD (EC 1.2.1.-), encoded by ECDEC7C_RS17145 or (WP_001289162.1 or WP_000799956.1 or ECDEC7C_RS05970).
- 5-Methylthioadenosine + H2O => 5-Methylthio-D-ribose + Adenine in the cytosol. methylthioadenosine nucleosidase (EC 3.2.2.16), encoded by ECDEC7C_RS22700 and ECDEC7C_RS22700.
- NADP+ + L-proline <=> 1-Pyrroline-5-carboxylate + 2 H+ + NADPH in the cytosol. L-ProlineNADP+ 5-oxidoreductase (EC 1.5.1.2), encoded by ECDEC7C_RS21785 or WP_001295331.1.
- NAD+ + L-proline => 1-Pyrroline-5-carboxylate + 2 H+ + NADH in the cytosol. L-ProlineNAD+ 5-Oxidoreductase (EC 1.5.1.2, 1.5.99.8), encoded by WP_001295331.1 or ECDEC7C_RS21785.
- FAD + L-proline => 1-Pyrroline-5-carboxylate + FADH2 + H+ in the cytosol. Proline Dehydrogenase (EC 1.5.-.-, 1.5.99.8), encoded by ECDEC7C_RS18845.
- trans-4-hydroxy-L-proline + FAD <=> L-1-Pyrroline-3-hydroxy-5-carboxylate + FADH2 + H+ in the cytosol. Proline dehydrogenase (trans-4-Hydroxy-L-proline) (EC 1.5.99.8), encoded by ECDEC7C_RS18845.
- Glutathionylspermidine + H2O => Reduced glutathione + Spermidine in the cytosol. Glutathionylspermidine amidase (EC 3.5.1.78), encoded by ECDEC7C_RS08190.
- ATP + Reduced glutathione + Spermidine => ADP + Glutathionylspermidine + H+ + phosphate in the cytosol. Glutathionylspermidine synthetase (EC 6.3.1.8), encoded by ECDEC7C_RS08190.
- Acetyl-CoA + Spermidine => N(1)-acetylspermidinium(2+) + CoA + H+ in the cytosol. Spermidine acetyltransferase (EC 2.3.1.57), encoded by WP_001138581.1 or ECDEC7C_RS15475.
- Acetyl-CoA + Spermidine => CoA + H+ + N(8)-acetylspermidinium(2+) in the cytosol. Spermidine acetyltransferase (N8) (EC 2.3.1.57, 2.6.1.29), encoded by WP_001138581.1 or ECDEC7C_RS15475.

Genes: ECDEC7C_RS21650, ECDEC7C_RS22010, WP_001299008.1, WP_001295507.1, ECDEC7C_RS03000, ECDEC7C_RS08540, ECDEC7C_RS10985, WP_000098614.1, WP_000087303.1, ECDEC7C_RS16280, WP_001286581.1, 868167.3.4546_7.peg, ECDEC7C_RS22890, ECDEC7C_RS08530, WP_000105566.1, ECDEC7C_RS20350, ECDEC7C_RS20355, ECDEC7C_RS22350, ECDEC7C_RS10990, ECDEC7C_RS03060, ECDEC7C_RS23405, ECDEC7C_RS19785, ECDEC7C_RS02100, ECDEC7C_RS08520, WP_001295380.1, WP_000978682.1, ECDEC7C_RS11465, ECDEC7C_RS03595, WP_000989414.1, ECDEC7C_RS14675, WP_000855388.1, ECDEC7C_RS21150, WP_000661649.1, ECDEC7C_RS22070, WP_001176295.1, ECDEC7C_RS17260, ECDEC7C_RS14145, ECDEC7C_RS19260, 868167.3.371.peg, ECDEC7C_RS17145, WP_001289162.1, ECDEC7C_RS05970, WP_000799956.1, 868167.3.370.peg, ECDEC7C_RS08190, WP_000095999.1, ECDEC7C_RS22700, 868167.3.4545_17.peg, ECDEC7C_RS21785, WP_001295331.1, ECDEC7C_RS18845, WP_001297633.1, ECDEC7C_RS03100, ECDEC7C_RS07755, WP_001297164.1, WP_000995005.1, ECDEC7C_RS14685, ECDEC7C_RS14690, WP_000368492.1, ECDEC7C_RS14680, ECDEC7C_RS14670, WP_001138581.1, ECDEC7C_RS15475